Generated from BioCyc Pathway/Genome Database (SystemsBioinformatics/pub-data): superpathway of chorismate metabolism
Organism: an organism or community that the file does not name
9 reactions and 10 genes.
The model file names no subsystems; reactions are grouped by the subsystem or pathway that their identifiers have in BiGG, VMH, KEGG or MetaCyc, so a group may be only a fragment of its pathway.

reaction | equation | compartment | EC | gene rule | PMID
H2NEOPTERINALDOL-RXN: 2-Amino-4-hydroxy-6-(D-erythro-1,2,3-trihydroxypropyl)-7,8- | 7,8-dihydroneopterin → glycolaldehyde + 6-(hydroxymethyl)-7,8-dihydropterin | CCO-CYTOSOL | 4.1.2.25 | BP3274 | -
H2PTERIDINEPYROPHOSPHOKIN-RXN: ATP:2-amino-4-hydroxy-6-hydroxymethyl-7,8-dihydropteridine | 6-(hydroxymethyl)-7,8-dihydropterin + ATP → (7,8-dihydropterin-6-yl)methyl diphosphate + AMP + H+ | CCO-CYTOSOL | 2.7.6.3 | BP0238 | -
RXN-10814: L-Phenylalanine:2-oxoglutarate aminotransferase | L-phenylalanine + 2-oxoglutarate ⇌ keto-phenylpyruvate + L-glutamate | CCO-CYTOSOL | 2.6.1.1 | (BP1185) or (BP2858) or (BP1795) | -
PABASYN-RXN: chorismate:L-glutamine aminotransferase | chorismate + L-glutamine ⇌ 4-amino-4-deoxychorismate + L-glutamate | CCO-CYTOSOL | 2.6.1.85 | BP3241 | -
FPPSYN-RXN: Geranyl-diphosphate:isopentenyl-diphosphate geranyltrans-transferase | geranyl diphosphate + isopentenyl diphosphate → (2E,6E)-farnesyl diphosphate + diphosphate | CCO-CYTOSOL | 2.5.1.10 | BP2799 | -
ENTDB-RXN | an apo-[EntB aryl-carrier protein] + CoA → a holo-[EntB aryl-carrier protein] + adenosine 3',5'-bisphosphate + H+ | CCO-CYTOSOL | 2.7.8.7 | BP2079 | -
RXN-15889 | an apo-[EntF L-seryl-carrier protein] + CoA ⇌ a holo-[EntF L-seryl-carrier protein] + adenosine 3',5'-bisphosphate + H+ | CCO-CYTOSOL | 2.7.8.7 | BP2079 | -
RXN-19477 | an apo [peptidyl-carrier protein] + CoA → a holo [peptidyl-carrier protein] + adenosine 3',5'-bisphosphate + H+ | CCO-CYTOSOL | 2.7.8.7 | BP2079 | -
ISOCHORMAT-RXN: Isochorismate pyruvate-hydrolase | isochorismate + H2O ⇌ (2S,3S)-2,3-dihydroxy-2,3-dihydrobenzoate + pyruvate | CCO-CYTOSOL | 3.3.2.1 | (BP0582) or (BP1958) | -

Genes: BP3274, BP1185, BP2858, BP1795, BP3241, BP2799, BP0238, BP2079, BP0582, BP1958